One subsystem of EMBL GEMs Eisenbergiella tayi NML 110608, a genome-scale metabolic model of Eisenbergiella tayi NML 110608: 3 reactions and 11 genes.
The model file names no subsystems; reactions are grouped by the subsystem or pathway that their identifiers have in BiGG, VMH, KEGG or MetaCyc, so a group may be only a fragment of its pathway.

1. L-arginine transport via ABC system, EC 3.6.3.21
   ATP [cytosol] + H2O [cytosol] + L-Arginine [extracellular space] -> ADP [cytosol] + L-Arginine [cytosol] + H+ [cytosol] + Phosphate [cytosol]
   Genes: BLA28_RS12305 [WP_009250784_1] and BLA28_RS08485 [WP_009254846_1] and WP_069155062.1

2. Raffinose transport via ABC system (import)
   ATP [cytosol] + H2O [cytosol] + Raffinose [extracellular space] -> ADP [cytosol] + H+ [cytosol] + Phosphate [cytosol] + Raffinose [cytosol]
   Genes: WP_009254905.1 and WP_069151239.1 and WP_069151240.1

3. L-threonine transport via ABC system
   ATP [cytosol] + H2O [cytosol] + L-Threonine [extracellular space] -> ADP [cytosol] + H+ [cytosol] + Phosphate [cytosol] + L-Threonine [cytosol]
   Genes: BLA28_RS31190 [WP_009253985_1] and WP_044972051.1 and BLA28_RS31185 [WP_044972052_1] and WP_069155199.1 and WP_069155200.1

Genes: BLA28_RS12305, BLA28_RS08485, WP_069155062.1, WP_009254905.1, WP_069151239.1, WP_069151240.1, BLA28_RS31190, WP_044972051.1, BLA28_RS31185, WP_069155199.1, WP_069155200.1

Subsystem: ATP-driven transport